Lreu_ra_te (Lactobacillus_reuteri_MM41A_GEM): genome-scale metabolic model of Model Exported from COBRA Toolbox

The model has 1196 reactions, 1016 metabolites and 359 genes. Metabolites by compartment: cytosol 940, extracellular space 54, periplasm 22.
The model file names no subsystems; reactions are grouped by the subsystem or pathway that their identifiers have in BiGG, VMH, KEGG or MetaCyc, so a group may be only a fragment of its pathway.

Subsystems (reactions, genes):
- Reactions with no subsystem: 641, 264
- Cell Envelope Biosynthesis: 65, 23
- Transport: 51, 56
- Nucleotide Salvage Pathway: 49, 20
- Cofactor and Prosthetic Group Biosynthesis: 45, 38
- Alternate Carbon Metabolism: 36, 34
- Purine and Pyrimidine Biosynthesis: 22, 23
- Transport, extracellular: 21, 21
- Transport, Inner Membrane: 20, 10
- tRNA charging: 19, 21
- Amino Acid Metabolism: 16, 18
- Methionine Metabolism: 13, 10
- Arginine and proline metabolism: 12, 13
- Glycolysis / Gluconeogenesis: 12, 22
- Threonine and Lysine Metabolism: 11, 10
- Nucleotides and nucleic acids: 11, 9
- Carbohydrates and related molecules: 8, 11
- Amino acids and related molecules: 8, 9
- Alanine and Aspartate Metabolism: 7, 7
- Pentose phosphate pathway: 7, 7
- Membrane Lipid Metabolism: 7, 3
- Cysteine Metabolism: 6, 4
- Folate Metabolism: 6, 4
- Pyruvate metabolism: 5, 8
- Peptidoglycan Metabolism: 5, 4
- Pyrimidine metabolism: 5, 2
- Lipids: 5, 5
- Sterol Biosynthesis: 4, 4
- Glycine and Serine Metabolism: 4, 5
- Valine, leucine and isoleucine degradation: 4, 5
- Metabolite Repair: 4, 1
- Nucleotide Metabolism: 3, 3
- Nucleotide interconversion: 3, 2
- Purine metabolism: 3, 4
- Glycerophospholipid metabolism: 3, 2
- Galactose metabolism: 3, 3
- Starch and sucrose metabolism: 3, 2
- Membrane bioenergetics: 3, 8
- Coenzymes and prosthetic groups: 3, 3
- Valine, leucine, and isoleucine metabolism: 2, 1
- Carbohydrate Metabolism: 2, 2
- Thiamine metabolism: 2, 2
- Tyrosine, Tryptophan, and Phenylalanine Metabolism: 2, 4
- Oxidative Phosphorylation: 2, 3
- Purine synthesis: 2, 2
- Butanoate metabolism: 2, 2
- NAD Metabolism: 2, 1
- Methylglyoxal Metabolism: 2, 6
- Tetrahydramethanopterin Biosynthesis: 1, 1
- Citric Acid Cycle: 1, 1
- Glutamate metabolism: 1, 1
- Cholesterol metabolism: 1, 1
- Nicotinate and nicotinamide metabolism: 1, 2
- Respiration: 1, 1
- TCA cycle: 1, 1
- Anaplerotic Reactions: 1, 1
- Vitamins and Cofactor Biosynthesis: 1, 1
- Histidine metabolism: 1, 2
- Translation: 1, 7
- Tryptophan metabolism: 1, 4
- Other function: 1, 1
- Riboflavin metabolism: 1, 1
- Cplx Carb: 1, 2
- Methionine and cysteine metabolism: 1, 2
- Glycine, serine, alanine, and threonine metabolism: 1, 1
- Glycerolipid metabolism: 1, 1
- Fructose and mannose metabolism: 1, 1
- Glyoxylate Metabolism: 1, 1
- Pantothenate and CoA biosynthesis: 1, 1
- Aminosugar metabolism: 1, 2
- Aminosugars metabolism: 1, 1
- Inorganic Ion Transport and Metabolism: 1, 1
- Benzoate degradation: 1, 1